KBase model GCF_000973725.1: Glycine, serine and threonine metabolism
Organism: Pontibacter korlensis
21 reactions and 31 genes.
The model file names no subsystems; reactions are grouped by the subsystem or pathway that their identifiers have in BiGG, VMH, KEGG or MetaCyc, so a group may be only a fragment of its pathway.

1. p-cumic alcohol:NAD+ oxidoreductase (rxn01867_c0), EC 1.2.1.8
   H2O + NAD + Betaine aldehyde → NADH + 2 H+ + BET  (cytosol)
   Genes: PKOR_RS14510

2. ATP:L-aspartate 4-phosphotransferase (rxn00337_c0), EC 2.7.2.4
   ATP + L-Aspartate ⇌ ADP + 4-Phospho-L-aspartate  (cytosol)
   Genes: PKOR_RS10270 and PKOR_RS12750 and PKOR_RS01695

3. L-Aspartate-4-semialdehyde:NADP+ oxidoreductase (phosphorylating) (rxn01643_c0), EC 1.2.1.11
   NADPH + H+ + 4-Phospho-L-aspartate → NADP + Phosphate + L-Aspartate4-semialdehyde  (cytosol)
   Genes: PKOR_RS07970

4. L-Homoserine:NAD+ oxidoreductase (rxn01301_c0), EC 1.1.1.3
   NAD + L-Homoserine ⇌ NADH + H+ + L-Aspartate4-semialdehyde  (cytosol)
   Genes: PKOR_RS13360 and PKOR_RS01695 and PKOR_RS12735

5. L-Homoserine:NADP+ oxidoreductase (rxn01302_c0), EC 1.1.1.3
   NADP + L-Homoserine ⇌ NADPH + H+ + L-Aspartate4-semialdehyde  (cytosol)
   Genes: PKOR_RS13360 and PKOR_RS01695 and PKOR_RS12735

6. p-Cumic alcohol:NADP+ oxidoreductase (rxn01868_c0), EC 1.2.1.8
   H2O + NADP + Betaine aldehyde → NADPH + 2 H+ + BET  (cytosol)
   Genes: PKOR_RS14510

7. ATP:L-homoserine O-phosphotransferase (rxn01300_c0), EC 2.7.1.39
   ATP + L-Homoserine ⇌ ADP + H+ + O-Phospho-L-homoserine  (cytosol)
   Genes: PKOR_RS01700

8. O-phospho-L-homoserine phosphate-lyase (adding water;L-threonine-forming) (rxn01069_c0), EC 4.2.3.1, 4.2.99.2
   H2O + O-Phospho-L-homoserine → Phosphate + L-Threonine  (cytosol)
   Genes: PKOR_RS01705 and PKOR_RS19515

9. L-threonine ammonia-lyase (2-oxobutanoate-forming) (rxn00737_c0), EC 4.3.1.19
   L-Threonine → NH3 + 2-Oxobutyrate  (cytosol)
   Genes: PKOR_RS13920

10. L-Threonine:NAD+ oxidoreductase (rxn01068_c0), EC 1.1.1.103
   NAD + L-Threonine ⇌ NADH + H+ + L-2-Amino-acetoacetate  (cytosol)
   Genes: PKOR_RS05260

11. Acetyl-CoA:glycine C-acetyltransferase (rxn00274_c0), EC 2.3.1.29
   Acetyl-CoA + Glycine ⇌ CoA + L-2-Amino-acetoacetate  (cytosol)
   Genes: PKOR_RS19190 and PKOR_RS05250

12. O-phospho-L-serine phosphohydrolase (rxn00420_c0), EC 3.1.3.3
   H2O + phosphoserine → Phosphate + L-Serine  (cytosol)
   Genes: PKOR_RS20840 and PKOR_RS02260

13. L-serine ammonia-lyase (rxn00165_c0), EC 4.2.1.13, 4.3.1.17, 4.3.1.19
   L-Serine → NH3 + Pyruvate  (cytosol)
   Genes: PKOR_RS07325 and PKOR_RS18255

14. 5,10-Methylenetetrahydrofolate:glycine hydroxymethyltransferase (rxn00692_c0), EC 2.1.2.1
   H2O + Glycine + 5-10-Methylenetetrahydrofolate ⇌ L-Serine + Tetrahydrofolate  (cytosol)
   Genes: PKOR_RS06120

15. L-serine hydro-lyase [adding 1-C-(indol-3-yl)glycerol 3-phosphate; L-tryptophan and glyceraldehyde-3-phosphate-forming] (rxn01964_c0), EC 4.2.1.20
   L-Serine + Indoleglycerol phosphate → H2O + L-Tryptophan + Glyceraldehyde3-phosphate  (cytosol)
   Genes: PKOR_RS18995 and PKOR_RS18990

16. S-aminomethyldihydrolipoylprotein:(6S)-tetrahydrofolate aminomethyltransferase (ammonia-forming) (rxn06600_c0), EC 2.1.2.10
   Tetrahydrofolate + S-Aminomethyldihydrolipoylprotein → NH3 + 5-10-Methylenetetrahydrofolate + Dihydrolipolprotein  (cytosol)
   Genes: PKOR_RS03945 and PKOR_RS10085

17. dihydrolipoylprotein:NAD+ oxidoreductase (rxn06493_c0), EC 1.8.1.4
   NAD + Dihydrolipolprotein ⇌ NADH + H+ + Lipoylprotein  (cytosol)
   Genes: PKOR_RS12515 or (PKOR_RS03945 and PKOR_RS07520) or PKOR_RS03945

18. glycine:lipoylprotein oxidoreductase (decarboxylating and acceptor-aminomethylating) (rxn06377_c0), EC 1.4.4.2
   Glycine + H+ + Lipoylprotein → CO2 + S-Aminomethyldihydrolipoylprotein  (cytosol)
   Genes: PKOR_RS07520

19. 3-Phospho-D-glycerate:NAD+ 2-oxidoreductase (rxn01101_c0), EC 1.1.1.95
   NAD + 3-Phosphoglycerate ⇌ NADH + H+ + 3-Phosphonooxypyruvate  (cytosol)
   Genes: PKOR_RS02260 and PKOR_RS20210 and PKOR_RS14755

20. 3-Phosphoserine:2-oxoglutarate aminotransferase (rxn02914_c0), EC 2.6.1.52
   2-Oxoglutarate + phosphoserine ⇌ L-Glutamate + 3-Phosphonooxypyruvate  (cytosol)
   Genes: PKOR_RS10620 and PKOR_RS02265

21. L-cystathionine cysteine-lyase (deaminating; 2-oxobutanoate-forming) (rxn00742_c0), EC 4.4.1.1
   H2O + Cystathionine → NH3 + L-Cysteine + 2-Oxobutyrate  (cytosol)
   Genes: PKOR_RS09505 and PKOR_RS19945